One subsystem of AGORA2 Bacteroides acidifaciens JCM 10556, a genome-scale metabolic model of Bacteroides acidifaciens JCM 10556, version 2.01: 8 reactions and 13 genes.

1. Alanine Racemase, EC 5.1.1.1
   L-alanine ⇌ D-alanine  (cytosol)
   Genes: Bacteroides_acidifaciens_JCM_10556__.RAST.CDS.4551 or Bacteroides_acidifaciens_JCM_10556__.RAST.CDS.4550

2. D-alanine--D-alanine ligase (EC 6.3.2.4)
   2 D-alanine + ATP → ADP + D-Alanyl-D-alanine + H+ + phosphate  (cytosol)

3. Argininosuccinate Lyase, EC 4.3.2.1
   N(omega)-(L-Arginino)succinate ⇌ L-arginine + Fumarate  (cytosol)
   Genes: Bacteroides_acidifaciens_JCM_10556__.RAST.CDS.893

4. Argininosuccinate Synthase, EC 6.3.4.5
   L-aspartate + ATP + L-citrulline → AMP + N(omega)-(L-Arginino)succinate + H+ + Diphosphate  (cytosol)
   Genes: Bacteroides_acidifaciens_JCM_10556__.RAST.CDS.2103

5. Asparagine Synthase (Glutamine-Hydrolysing), EC 6.3.5.4
   L-aspartate + ATP + L-glutamine + H2O → AMP + L-asparagine + L-glutamate + H+ + Diphosphate  (cytosol)
   Genes: Bacteroides_acidifaciens_JCM_10556__.RAST.CDS.3768

6. L-Asparagine Amidohydrolase / Cyanoamino Acid Metabolism / Nitrogen Metabolism Ec:3.5.1.1 Ec:3.5.1.38
   L-asparagine + H2O → L-aspartate + Ammonium  (cytosol)
   Genes: Bacteroides_acidifaciens_JCM_10556__.RAST.CDS.898

7. asparagine synthetase, EC 6.3.1.1
   L-aspartate + ATP + Ammonium → AMP + L-asparagine + H+ + Diphosphate  (cytosol)
   Genes: Bacteroides_acidifaciens_JCM_10556__.RAST.CDS.1468

8. Aspartate Transaminase, EC 2.6.1.1
   2-Oxoglutarate + L-aspartate ⇌ L-glutamate + Oxaloacetate  (cytosol)
   Genes: Bacteroides_acidifaciens_JCM_10556__.RAST.CDS.1788 or Bacteroides_acidifaciens_JCM_10556__.RAST.CDS.1789 or Bacteroides_acidifaciens_JCM_10556__.RAST.CDS.3021 or Bacteroides_acidifaciens_JCM_10556__.RAST.CDS.2812 or Bacteroides_acidifaciens_JCM_10556__.RAST.CDS.2055 or Bacteroides_acidifaciens_JCM_10556__.RAST.CDS.2813

Subsystem: Alanine and aspartate metabolism